Burkholderia.gladioli_13_model (LanCong07/maize): Cell Envelope Biosynthesis
Organism: Burkholderia gladioli
6 reactions.
The model file names no subsystems; reactions are grouped by the subsystem or pathway that their identifiers have in BiGG, VMH, KEGG or MetaCyc, so a group may be only a fragment of its pathway.

- 2 D-Alanine + ATP ⇌ ADP + D-Alanyl-D-alanine + H+ + Phosphate in the cytosol. D-alanine-D-alanine ligase (reversible) (EC 6.3.2.4), no gene assigned.
- D-Alanyl-D-alanine + ATP + UDP-N-acetylmuramoyl-L-alanyl-D-gamma-glutamyl-meso-2,6-diaminopimelate → ADP + H+ + Phosphate + UDP-N-acetylmuramoyl-L-alanyl-D-glutamyl-meso-2,6-diaminopimeloyl-D-alanyl-D-alanine in the cytosol. UDP-N-acetylmuramoyl-L-alanyl-D-glutamyl-meso-2,6-diaminopimeloyl-D-alanyl-D-alanine synthetase (EC 6.3.2.10), no gene assigned.
- Undecaprenyl phosphate + UDP-N-acetylmuramoyl-L-alanyl-D-glutamyl-meso-2,6-diaminopimeloyl-D-alanyl-D-alanine → Undecaprenyl-diphospho-N-acetylmuramoyl-L-alanyl-D-glutamyl-meso-2,6-diaminopimeloyl-D-alanyl-D-alanine + UMP in the cytosol. Phospho-N-acetylmuramoyl-pentapeptide-transferase (meso-2,6-diaminopimelate) (EC 2.7.8.13), no gene assigned.
- UDP-N-acetyl-D-glucosamine + Undecaprenyl-diphospho-N-acetylmuramoyl-L-alanyl-D-glutamyl-meso-2,6-diaminopimeloyl-D-alanyl-D-alanine → H+ + Undecaprenyl-diphospho-N-acetylmuramoyl-(N-acetylglucosamine)-L-ala-D-glu-meso-2,6-diaminopimeloyl-D-ala-D-ala + UDP in the cytosol. UDP-N-acetylglucosamine-N-acetylmuramyl-(pentapeptide)pyrophosphoryl-undecaprenol N-acetylglucosamine transferase (EC 2.4.1.227), no gene assigned.
- D-Glucose 1-phosphate + H+ + UTP → Diphosphate + UDPglucose in the cytosol. UTP-glucose-1-phosphate uridylyltransferase (irreversible) (EC 2.7.7.64, 2.7.7.9), no gene assigned.
Boundary reactions, extracellular space, leaves the system: Undecaprenyl phosphate.